Arginine and proline metabolism in Legionella pneumophila (strain Corby)
Subsystem of Path2Models BMID000000140299, a genome-scale metabolic model of Legionella pneumophila (strain Corby). It holds 40 reactions and 29 genes.
The model assigns no subsystems; reactions are grouped by the KEGG pathway of their KEGG reaction, so a group may be only a fragment of its pathway. Arrows are two-way because the pipeline did not curate directions.

1. L-Glutamate:ammonia ligase (ADP-forming), EC 6.3.1.2
   H(+) + L-glutamine zwitterion + ADP + phosphate <=> NH4(+) + ATP + L-glutamate  (intracellular)
   Genes: LPC_0780 or LPC_1721 or LPC_0319

2. L-glutamate:NAD+ oxidoreductase (deaminating), EC 1.4.1.2, 1.4.1.3, 1.4.1.4
   H2O + NAD(+) + L-glutamate <=> H(+) + NADH(2-) + NH4(+) + 2-oxoglutarate  (intracellular)
   Genes: LPC_0322 or LPC_1006 or LPC_2234 or LPC_0093

3. L-Glutamate:NADP+ oxidoreductase (deaminating), EC 1.4.1.13, 1.4.1.2, 1.4.1.3, 1.4.1.4
   H2O + NADP(+) + L-glutamate <=> H(+) + NH4(+) + 2-oxoglutarate + NADPH  (intracellular)
   Genes: LPC_2234 or LPC_0093 or LPC_0322 or LPC_1006

4. N2-Acetyl-L-ornithine:2-oxoglutarate aminotransferase, EC 2.6.1.11
   2-oxoglutarate + N(2)-acetyl-L-ornithine zwitterion <=> 2-acetamido-5-oxopentanoate + L-glutamate  (intracellular)
   Genes: LPC_3283

5. L-Glutamine amidohydrolase, EC 1.4.1.13, 1.4.7.1, 3.5.1.2, 3.5.1.38, 4.3.3.6, 6.3.5.4, 6.3.5.5
   H2O + L-glutamine zwitterion <=> NH4(+) + L-glutamate  (intracellular)
   Genes: LPC_0319 or LPC_0780 or LPC_1721

6. (S)-1-pyrroline-5-carboxylate:NAD+ oxidoreductase, EC 1.5.1.-, 1.5.1.12
   2 H2O + (S)-1-pyrroline-5-carboxylate + NAD(+) <=> H(+) + NADH(2-) + L-glutamate  (intracellular)
   Genes: LPC_1125

7. (S)-1-pyrroline-5-carboxylate:NADP+ oxidoreductase, EC 1.5.1.12
   2 H2O + (S)-1-pyrroline-5-carboxylate + NADP(+) <=> H(+) + NADPH + L-glutamate  (intracellular)
   Genes: LPC_1125

8. L-erythro-4-hydroxyglutamate:2-oxoglutarate aminotransferase, EC 2.6.1.1, 2.6.1.23
   2-oxoglutarate + 4-hydroxy-L-glutamate(1-) <=> L-glutamate + D-4-hydroxy-2-oxoglutarate  (intracellular)
   Genes: LPC_0093 or LPC_0929

9. D-Aspartate:2-oxoglutarate aminotransferase, EC 2.6.1.21
   4-hydroxy-L-glutamate(1-) + oxaloacetate <=> D-4-hydroxy-2-oxoglutarate + D-aspartate(1-)  (intracellular)
   Genes: LPC_0929 or LPC_0093

10. D-4-Hydroxy-2-oxoglutarate glyoxylate-lyase, EC 4.1.1.3, 4.1.2.14, 4.1.3.16
   pyruvate + glyoxylate <=> D-4-hydroxy-2-oxoglutarate  (intracellular)
   Genes: LPC_2923

11. L-Glutamate 5-semialdehyde:NAD+ oxidoreductase, EC 1.5.1.12
   H2O + L-glutamic 5-semialdehyde zwitterion + NAD(+) <=> 2 H(+) + NADH(2-) + L-glutamate  (intracellular)
   Genes: LPC_1125

12. ATP:L-glutamate 5-phosphotransferase, EC 2.7.2.11
   ATP + L-glutamate <=> L-gamma-glutamyl phosphate(2-) + ADP  (intracellular)
   Genes: LPC_1036

13. L-glutamate-5-semialdehyde:NADP+ 5-oxidoreductase (phosphorylating), EC 1.2.1.41
   H(+) + L-gamma-glutamyl phosphate(2-) + NADPH <=> L-glutamic 5-semialdehyde zwitterion + NADP(+) + phosphate  (intracellular)
   Genes: LPC_1035

14. L-Proline:NADP+ 5-oxidoreductase, EC 1.5.1.2
   2 H(+) + (S)-1-pyrroline-5-carboxylate + NADPH <=> L-proline + NADP(+)  (intracellular)
   Genes: LPC_1499 or LPC_1125

15. trans-4-Hydroxy-L-proline:NADP+ 5-oxidoreductase, EC 1.5.1.12, 1.5.1.2
   H(+) + H(+) + NADPH + 1-pyrroline-3-hydroxy-5-carboxylate <=> NADP(+) + trans-4-hydroxy-L-proline zwitterion  (intracellular)
   Genes: LPC_1499

16. trans-4-Hydroxy-L-proline:NAD+ 5-oxidoreductase, EC 1.5.1.12, 1.5.1.2
   H(+) + H(+) + NADH(2-) + 1-pyrroline-3-hydroxy-5-carboxylate <=> NAD(+) + trans-4-hydroxy-L-proline zwitterion  (intracellular)
   Genes: LPC_1499

17. trans-4-Hydroxy-L-proline:(acceptor) oxidoreductase, EC 1.5.-.-, 1.5.1.12, 1.5.99.8
   H(+) + FADH2 + 1-pyrroline-3-hydroxy-5-carboxylate <=> trans-4-hydroxy-L-proline zwitterion + FAD  (intracellular)
   Genes: LPC_1499

18. L-Proline:NAD+ 5-oxidoreductase, EC 1.5.1.2, 1.5.99.8
   H(+) + H(+) + NADH(2-) + (S)-1-pyrroline-5-carboxylate <=> L-proline + NAD(+)  (intracellular)
   Genes: LPC_1499 or LPC_1125

19. L-1-Pyrroline-3-hydroxy-5-carboxylate:NAD+ oxidoreductase, EC 1.5.1.-, 1.5.1.12
   2 H2O + NAD(+) + 1-pyrroline-3-hydroxy-5-carboxylate <=> H(+) + NADH(2-) + 4-hydroxy-L-glutamate(1-)  (intracellular)
   Genes: LPC_1125

20. L-1-Pyrroline-3-hydroxy-5-carboxylate:NADP+ oxidoreductase, EC 1.5.1.12
   2 H2O + NADP(+) + 1-pyrroline-3-hydroxy-5-carboxylate <=> H(+) + 4-hydroxy-L-glutamate(1-) + NADPH  (intracellular)
   Genes: LPC_1125

21. L-erythro-4-Hydroxyglutamate:NAD+ oxidoreductase, EC 1.5.1.12, 1.5.99.8
   H2O + L-4-hydroxyglutamate semialdehyde + NAD(+) <=> 2 H(+) + NADH(2-) + 4-hydroxy-L-glutamate(1-)  (intracellular)
   Genes: LPC_1125

22. N-succinyl-L-glutamate 5-semialdehyde:NAD+ oxidoreductase, EC 1.2.1.71
   2 H(+) + NADH(2-) + N-(3-carboxylatopropanoyl)-L-glutamate(3-) <=> N-succinyl-L-glutamic 5-semialdehyde(2-) + H2O + NAD(+)  (intracellular)
   Genes: LPC_1136

23. 4-aminobutanal:NAD+ 1-oxidoreductase, EC 1.2.1.-, 1.2.1.19, 1.2.1.3
   H2O + 4-ammoniobutanal + NAD(+) <=> 2 H(+) + NADH(2-) + 4-aminobutanoate  (intracellular)
   Genes: LPC_0767

24. 4-Aminobutyraldehyde:NAD+ oxidoreductase, EC 1.2.1.3
   H2O + 4-ammoniobutanal + NADP(+) <=> 2 H(+) + 4-aminobutanoate + NADPH  (intracellular)
   Genes: LPC_0767

25. N4-Acetylaminobutanal:NAD+ oxidoreductase, EC 1.2.1.3
   2 H(+) + NADH(2-) + 4-acetamidobutanoate <=> 4-acetamidobutanal + H2O + NAD(+)  (intracellular)
   Genes: LPC_0767

26. L-proline:(acceptor) oxidoreductase, EC 1.5.99.8
   H(+) + AH2 + (S)-1-pyrroline-5-carboxylate <=> L-proline + an oxidized electron acceptor  (intracellular)
   Genes: LPC_1125 or LPC_1499

27. R00135, EC 3.4.11.5
   H2O + a peptide <=> L-proline + a peptide  (intracellular)
   Genes: LPC_1288

28. L-ornithine ammonia-lyase (cyclizing; L-proline-forming), EC 4.3.1.12
   L-ornithinium(1+) <=> L-proline + NH4(+)  (intracellular)
   Genes: LPC_1659

29. 4-Guanidinobutanamide amidohydrolase, EC 3.5.1.4
   H2O + 4-guanidiniumylbutanamide(1+) <=> 4-guanidinobutanoic acid zwitterion + NH4(+)  (intracellular)
   Genes: LPC_1824 or LPC_3137

30. Agmatine iminohydrolase, EC 3.5.3.12
   H2O + agmatinium(2+) <=> N-carbamoylputrescinium(1+) + NH4(+)  (intracellular)
   Genes: LPC_0005

31. N-Carbamoylputrescine amidohydrolase, EC 3.5.1.53
   2 H(+) + N-carbamoylputrescinium(1+) + H2O <=> putrescine + CO(2) + NH4(+)  (intracellular)
   Genes: LPC_0007

32. L-arginine carboxy-lyase (agmatine-forming), EC 4.1.1.19
   H(+) + L-argininium(1+) <=> CO(2) + agmatinium(2+)  (intracellular)
   Genes: LPC_0006

33. N2-succinyl-L-arginine iminohydrolase (decarboxylating), EC 2.6.1.69, 3.5.3.23
   2 H(+) + N(2)-(3-carboxylatopropionyl)-L-arginine(1-) + 2 H2O <=> N(2)-succinyl-L-ornithinate(1-) + CO(2) + 2 NH4(+)  (intracellular)
   Genes: LPC_1137

34. N2-Acetyl-L-ornithine:L-glutamate N-acetyltransferase, EC 2.3.1.35
   L-ornithinium(1+) + N-acetyl-L-glutamate(2-) <=> N(2)-acetyl-L-ornithine zwitterion + L-glutamate  (intracellular)
   Genes: LPC_0629

35. N2-Acetyl-L-ornithine amidohydrolase, EC 3.5.1.14, 3.5.1.16
   H2O + N(2)-acetyl-L-ornithine zwitterion <=> L-ornithinium(1+) + acetate  (intracellular)
   Genes: LPC_0629

36. Carbamoyl-phosphate:L-ornithine carbamoyltransferase, EC 2.1.3.3
   H(+) + L-citrulline zwitterion + phosphate <=> L-ornithinium(1+) + carbamoyl phosphate(2-)  (intracellular)
   Genes: LPC_2850

37. N-acetyl-L-citrulline amidohydrolase, EC 3.5.1.16, 3.5.1.-
   H2O + N-acetyl-L-citrullinate <=> L-citrulline zwitterion + acetate  (intracellular)
   Genes: LPC_0629

38. L-Citrulline:L-aspartate ligase (AMP-forming), EC 6.3.4.5
   H(+) + diphosphate(3-) + AMP + (N(omega)-L-arginino)succinate(1-) <=> L-citrulline zwitterion + ATP + L-aspartate(1-)  (intracellular)
   Genes: LPC_2852

39. succinyl-CoA:L-arginine N2-succinyltransferase, EC 2.3.1.109
   H(+) + CoA + N(2)-(3-carboxylatopropionyl)-L-arginine(1-) <=> L-argininium(1+) + succinyl-CoA(5-)  (intracellular)
   Genes: LPC_1135

40. 2-(Nomega-L-arginino)succinate arginine-lyase (fumarate-forming), EC 4.3.2.1
   L-argininium(1+) + fumarate(2-) <=> (N(omega)-L-arginino)succinate(1-)  (intracellular)
   Genes: LPC_2851